One subsystem of Model Exported from COBRA Toolbox (hongzhonglu/yeast_GEM_multi_omics_analysis), a genome-scale metabolic model of Saccharomyces cerevisiae S288C: 9 reactions and 10 genes.

1. 2-dehydropantoate 2-reductase
   2-dehydropantoate + H+ + NADPH → (R)-pantoate + NADP(+)  (cytoplasm)
   Genes: PAN5

2. pantothenate synthase
   (R)-pantoate + ATP + beta-alanine → (R)-pantothenate + AMP + diphosphate + H+  (cytoplasm)
   Genes: PAN6

3. pantothenate kinase
   (R)-pantothenate + ATP → (R)-4'-phosphopantothenic acid + ADP + H+  (cytoplasm)
   Genes: CAB1

4. phosphopantothenate-cysteine ligase
   (R)-4'-phosphopantothenic acid + CTP + L-cysteine → CMP + diphosphate + H+ + N-[(R)-4-phosphonopantothenoyl]-L-cysteine  (cytoplasm)
   Genes: CAB2

5. phosphopantothenoylcysteine decarboxylase
   H+ + N-[(R)-4-phosphonopantothenoyl]-L-cysteine → CO2 + pantetheine 4'-phosphate  (cytoplasm)
   Genes: CAB3 and SIS2 and VHS3

6. pantetheine-phosphate adenylyltransferase
   ATP + H+ + pantetheine 4'-phosphate → 3'-dephospho-CoA + diphosphate  (cytoplasm)
   Genes: CAB4

7. dephospho-CoA kinase
   3'-dephospho-CoA + ATP → ADP + CoA + H+  (cytoplasm)
   Genes: CAB5

8. 3-methyl-2-oxobutanoate hydroxymethyltransferase
   3-methyl-2-oxobutanoate + 5,10-methylenetetrahydrofolate + H2O → 2-dehydropantoate + THF  (cytoplasm)
   Genes: ECM31

9. panthetheine-phosphate adenylyltransferase
   ATP + H+ + pantetheine 4'-phosphate → 3'-dephospho-CoA + diphosphate  (cytoplasm)

Subsystem: Pantothenate and coa biosynthesis